One subsystem of Generated by homology with MetaCyc database (JunGeng/Microbiota-D3), a genome-scale metabolic model of Bifidobacterium adolescentis ATCC 15703: 3 reactions and 2 genes.

- Butyryl-ACP + Malonyl-acyl-carrierprotein- + H+ -> 3-Oxohexanoyl-[acp] + Acyl carrier protein + CO2 in the system. butyryl-[acp]:malonyl-[acyl-carrier protein] C-acyltransferase (decarboxylating);3-oxo-hexanoyl-[acp] synthase;3-oxoacyl-[acyl-carrier-protein] synthase;beta-ketohexanoyl-[acp] synthase (EC 2.3.1.179, 2.3.1.41), encoded by BAD_RS01360.
- Acetoacetyl-ACP + NADPH + H+ -> Beta-3-hydroxybutyryl-ACPs + NADP+ in the system. acetoacetyl-[acp] reductase;acetoacyl-[acp] reductase;acetoacetyl-[acyl-carrier-protein]:NADPH+ oxidoreductase;acetoacetyl-[acyl-carrier protein] reductase;3-oxoacyl-[acyl-carrier-protein] reductase (EC 2.3.1.86, 2.3.1.85, 1.1.1.100), encoded by BAD_RS01360 or BAD_RS05000.
- Beta-3-hydroxybutyryl-ACPs -> Crotonyl-ACPs + H2O in the system. 3-hydroxyacyl-ACP dehydratase, mitochondrial;(3R)-3-hydroxybutanoyl-[acyl-carrier-protein] dehydrase;(R)-3-hydroxybutanoyl-[acyl-carrier protein] hydro-lyase;(R)-3-hydroxybutanoyl-[acp] dehydratase;(3R)-3-hydroxybutanoyl-[acyl-carrier protein] dehydratase (EC 2.3.1.86, 2.3.1.85, 4.2.1.59), encoded by BAD_RS01360.

Subsystem: octanoyl-[acyl-carrier protein] biosynthesis (mitochondria, yeast)